Organism: Bos taurus
Category: Metabolite Pathway / Metabolic
Propagated by homology from SMP0033509

Description:
A triglyceride (TG, triacylglycerol, TAG, or triacylglyceride) is an ester derived from glycerol and three fatty acids. Triglycerides are the main constituents of body fat in humans and other animals, as well as vegetable fat. They are also present in the blood to enable the bidirectional transference of adipose fat and blood glucose from the liver, and are a major component of human skin oils. (Wikipedia) De novo biosynthesis of triglycerides is also known as the phosphatidic acid pathway, and it is mainly associated with the liver and adipose tissue. All membrane-localized enzymes are coloured dark green in the image. First, dihydroxyacetone phosphate (or glycerone phosphate) from glycolysis is used by the cytosolic enzyme glycerol-3-phosphate dehydrogenase [NAD(+)] to synthesize sn-glycerol 3-phosphate. Second, the mitochondrial outer membrane enzyme glycerol-3-phosphate acyltransferase esterifies an acyl-group to the sn-1 position of sn-glycerol 3-phosphate to form 1-acyl-sn-glycerol 3-phosphate (lysophosphatidic acid or LPA). The next three steps are localized to the endoplasmic reticulum membrane. The enzyme 1-acyl-sn-glycerol-3-phosphate acyltransferase converts LPA into phosphatidic acid (1,2-diacyl-sn-glycerol 3-phosphate) by esterifying an acyl-group to the sn-2 position of the glycerol backbone. Next, magnesium-dependent phosphatidate phosphatase catalyzes the conversion of phosphatidic acid into diacylglycerol. Last, the enzyme diacylglycerol O-acyltransferase synthesizes triacylglycerol from diacylglycerol and a fatty acyl-CoA.

Reactions among these elements:
1. Dihydroxyacetone phosphate + NADH => Glycerol 3-phosphate + NAD; catalyst: Glycerol-3-phosphate dehydrogenase [NAD(+)], cytoplasmic (GPD1)
2. Nonadecanoyl-CoA + Glycerol 3-phosphate => Coenzyme A + LysoPA(19:0/0:0); catalyst: Glycerol-3-phosphate acyltransferase (GNPAT), glycerol-3-phosphate acyltransferase
3. LysoPA(19:0/0:0) + Isoeicosanoyl-CoA => Coenzyme A + PA(19:0/i-20:0); catalyst: 1-Acyl-sn-glycerol-3-phosphate acyltransferase (AGPAT1)
4. PA(19:0/i-20:0) + Water => DG(19:0/i-20:0/0:0) + Phosphate; catalyst: Phosphatidate phosphatase
5. DG(19:0/i-20:0/0:0) + Anteisopentacosanoyl-CoA => TG(19:0/i-20:0/a-25:0) + Coenzyme A; catalyst: Diacylglycerol O-acyltransferase

Proteins:
Glycerol-3-phosphate dehydrogenase [NAD(+)], cytoplasmic (GPD1, Q5EA88)

Metabolites:
Anteisopentacosanoyl-CoA; Coenzyme A; DG(19:0/i-20:0/0:0); Dihydroxyacetone phosphate; Glycerol 3-phosphate; Hydrogen Ion; Isoeicosanoyl-CoA; LysoPA(19:0/0:0); NAD; NADH; Nonadecanoyl-CoA; PA(19:0/i-20:0); Phosphate; TG(19:0/i-20:0/a-25:0); Water

References:
PMID 16305752, PMID 16276094, PMID 11860120, PMID 19393038, PMID 11827942, PMID 12077321

Pathway: De Novo Triacylglycerol Biosynthesis TG(19:0/i-20:0/a-25:0) (SMP0159636)